Reactions with no subsystem in Lactobacillus nov ERR2221311
Subsystem of AGORA2 Lactobacillus nov ERR2221311, a genome-scale metabolic model of Lactobacillus nov ERR2221311, version 2.01. It holds 1 reaction.

reaction | equation | compartment | EC | gene rule | PMID
bio1 | 0.0030965 10-Formyltetrahydrofolate + 0.0030965 2-Demethylmenaquinone 8 + 0.0030965 5-Methyltetrahydrofolate + 0.0030965 acyl carrier protein + 0.025011 Peptidoglycan polymer (n subunits) + 0.0030965 Adenosylcobalamin + 0.42793 L-alanine + 0.0030965 S-Adenosyl-L-methionine + 0.2467 L-arginine + 0.20083 L-asparagine + 0.20083 L-aspartate + 40.1102 ATP + 0.0030965 calcium(2+) + 0.0030965 Chloride + 0.010648 cardiolipin (tetraoctadecanoyl, n-C18:0) + 0.010648 cardiolipin (14-methyl-hexadecanoyl, anteiso-C17) + 0.010648 cardiolipin (15-methyl-hexadecanoyl, iso-C17) + 0.0030965 Coenzyme A + 0.0030965 Co2+ + 0.084104 CTP + 0.0030965 Cu2+ + 0.076147 L-cysteine + 0.019188 dATP + 0.012857 dCTP + 0.012857 dGTP + DNA replication + 0.019188 dTTP + 0.0030965 Flavin adenine dinucleotide oxidized + 0.0030965 Fe2+ + 0.0030965 Fe3+ + 0.21909 L-glutamine + 0.21909 L-glutamate + 0.50987 Glycine + 0.001806 glycerol teichoic acid (n=45), linked, unsubstituted + 0.001806 glycerol teichoic acid (n=45), linked, D-ala substituted + 0.001806 glycerol teichoic acid (n=45), linked, glucose substituted + 0.0030965 Reduced glutathione + 0.13541 GTP + 35.5403 Water + 0.079264 L-histidine + 0.2418 L-isoleucine + 0.0030965 potassium + 0.37539 L-leucine + 0.28544 L-lysine + 0.1278 L-methionine + 0.0030965 magnesium + 0.0030965 Mn2+ + 0.0030965 Menaquinone 8 + 0.0030965 Nicotinamide adenine dinucleotide + 0.0030965 Nicotinamide adenine dinucleotide phosphate + 0.010648 phosphatidylethanolamine (dioctadecanoyl, n-C18:0) + 0.010648 Phosphatidylethanolamine (14-methyl-hexadecanoyl, anteiso-C17) + 0.010648 Phosphatidylethanolamine (15-methyl-hexadecanoyl, iso-C17) + 0.010648 Phosphatidylglycerol (dioctadecanoyl, n-C18:0) + 0.010648 Phosphatidylglycerol (14-methyl-hexadecanoyl, anteiso-C17) + 0.010648 Phosphatidylglycerol (15-methyl-hexadecanoyl, iso-C17) + 0.15452 L-phenylalanine + 0.0030965 Protoheme + 0.18435 L-proline + Protein biosynthesis + 0.0030965 Putrescine + 0.0030965 Pyridoxal 5-phosphate + 0.0030965 Ubiquinone-8 + 0.0030965 Riboflavin + RNA transcription + 0.17946 L-serine + 0.0030965 Siroheme + 0.0030965 sulfate + 0.0030965 Spermidine + 0.001885 minor teichoic acid (acetylgalactosamine glucose phosphate, n=30) + 0.0030965 5,6,7,8-Tetrahydrofolate + 0.0030965 Thiamine diphosphate + 0.21107 L-threonine + 0.047202 L-tryptophan + 0.12068 L-tyrosine + 0.025011 Undecaprenyl diphosphate + 0.090832 UTP + 0.35223 L-valine + 0.0030965 Zinc → 0.025011 Peptidoglycan polymer (n-1 subunits) + 40 ADP + 0.0030965 apoprotein + Produced biomass + 0.0030965 Cobinamide + 0.0030965 5,6-Dimethylbenzimidazole + 40 proton + 39.9969 hydrogenphosphate + 0.48461 Diphosphate | cytoplasm | - | - | -